Riboflavin, FMN and FAD metabolism in Bacillus subtilis subsp. subtilis str. 168
Subsystem of Bacillus_subtilis_subsp._subtilis_str._168_SEED_model (yw595/SEED), a genome-scale metabolic model of Bacillus subtilis subsp. subtilis str. 168. It holds 8 reactions and 5 genes.

reaction | equation | compartment | EC | gene rule | PMID
rxn00300: GTP 7,8-8,9-dihydrolase (pyrophosphate-forming) | 3 H2O + GTP → PPi + Formate + H+ + 2,5-Diamino-6-(5'-phosphoribosylamino)-4-pyrimidineone | cytosol | 3.5.4.25 | peg.2330 | -
rxn02475: 2,5-Diamino-6-hydroxy-4-(5-phosphoribosylamino)-pyrimidine | H2O + H+ + 2,5-Diamino-6-(5'-phosphoribosylamino)-4-pyrimidineone → NH3 + 5-Amino-6--5-phosphoribosylaminouracil | cytosol | 3.5.4.26 | peg.2332 | -
rxn02474: 5-amino-6-(5-phosphoribitylamino)uracil:NADP+ 1'-oxidoreductase | NADP + 5-Amino-6--5-phosphoribitylaminouracil ⇌ NADPH + H+ + 5-Amino-6--5-phosphoribosylaminouracil | cytosol | 1.1.1.193 | peg.2332 | -
rxn05040: 3,4-Dihydroxy-2-butanone 4-phosphate synthase | D-Ribulose5-phosphate → Formate + H+ + 3-4-dihydroxy-2-butanone4-phosphate | cytosol | 4.1.99.12 | peg.2330 | -
rxn03080: 6,7-Dimethyl-8-(1-D-ribityl)lumazine:6,7-dimethyl-8-(1-D-ribityl) | 4--1-D-Ribitylamino-5-aminouracil + 3-4-dihydroxy-2-butanone4-phosphate ⇌ 2 H2O + Phosphate + H+ + 6-7-Dimethyl-8--1-D-ribityllumazine | cytosol | 2.5.1.78 | peg.2329 | -
rxn00048: 6,7-Dimethyl-8-(1-D-ribityl)lumazine:6,7-dimethyl-8-(1-D-ribityl) | 2 6-7-Dimethyl-8--1-D-ribityllumazine → Riboflavin + 4--1-D-Ribitylamino-5-aminouracil | cytosol | 2.5.1.9 | peg.2331 | -
rxn00392: ATP:riboflavin 5'-phosphotransferase | ATP + Riboflavin ⇌ ADP + FMN | cytosol | 2.7.1.26 | peg.2933 | -
rxn00122: ATP:FMN adenylyltransferase | ATP + FMN → PPi + FAD | cytosol | 2.7.7.2 | peg.2933 | -